Listeria_monocytogenes_SLCC_7179 (opencobra/cobratoolbox): Thiamine metabolism
Organism: Listeria monocytogenes
4 reactions and 6 genes.

1. hydroxyethylthiazole kinase (HETZK), EC 2.7.1.50
   ATP + 4-Methyl-5-(2-hydroxyethyl)-thiazole => H+ + ADP + 4-Methyl-5-(2-phosphoethyl)-thiazole  (cytosol)
   Genes: 879090.7.peg.307

2. thiamine-phosphate diphosphorylase (TMPPP), EC 2.5.1.3
   H+ + 4-Methyl-5-(2-phosphoethyl)-thiazole + 2-Methyl-4-amino-5-hydroxymethylpyrimidine diphosphate => Diphosphate + Thiamin monophosphate  (cytosol)
   Genes: 879090.7.peg.309

3. thiazole phosphate synthesis (THZPSN)
   ATP + L-cysteine + 1-deoxy-D-xylulose 5-phosphate + L-tyrosine => H2O + H+ + CO2 + AMP + Diphosphate + L-alanine + 4-Methyl-5-(2-phosphoethyl)-thiazole + 4-Hydroxy-benzyl alcohol  (cytosol)
   Genes: 879090.7.peg.1571 or 879090.7.peg.2000 or 879090.7.peg.1489

4. Thiamin pyrophosphokinase (EC 2.7.6.2) (TMDPK)
   ATP + Thiamin => H+ + Thiamine diphosphate + AMP  (cytosol)
   Genes: 879090.7.peg.1794